One subsystem of S13_minglc_871_04-11-2021 (andreas-wagner-uzh/community-assembly-2022), a genome-scale metabolic model of an organism or community that the file does not name: 12 reactions.
The model file names no subsystems; reactions are grouped by the subsystem or pathway that their identifiers have in BiGG, VMH, KEGG or MetaCyc, so a group may be only a fragment of its pathway.

- 2 H2O + N2-Succinyl-L-arginine → CO2 + 2 NH3 + N2-Succinyl-L-ornithine in the cytosol. N2-succinyl-L-arginine iminohydrolase (decarboxylating), no gene assigned.
- H2O + L-Arginine ⇌ NH3 + citr-L in the cytosol. L-Arginine iminohydrolase, no gene assigned.
- NADPH + H+ + 3-Hydroxy-L-1-pyrroline-5-carboxylate → NADP + trans-4-Hydroxy-L-proline in the cytosol. trans-4-Hydroxy-L-proline:NADP+ 5-oxidoreductase, no gene assigned.
- H2O + 3-Hydroxy-L-1-pyrroline-5-carboxylate ⇌ L-4-Hydroxyglutamatesemialdehyde in the cytosol. L-1-Pyrroline-3-hydroxy-5-carboxylate spontaneous conversion to L-4-Hydroxyglutamate semialdehyde, mitochondrial, no gene assigned.
- H2O + acorn → Acetate + Ornithine in the cytosol. N2-Acetyl-L-ornithine amidohydrolase, no gene assigned.
- Acetate + Putrescine → H2O + N-Acetylputrescine in the cytosol. N-Acetylputrescine acetylhydrolase, no gene assigned.
- Ornithine ⇌ NH3 + L-Proline in the cytosol. L-Ornithine ammonia-lyase(cyclizing), no gene assigned.
- 2-Oxoglutarate + Ornithine ⇌ L-Glutamate + glu5sa in the cytosol. L-Ornithine:2-oxo-acid aminotransferase, no gene assigned.
- H2O + NAD + glu5sa ⇌ NADH + L-Glutamate + H+ in the cytosol. L-Glutamate 5-semialdehyde:NAD+ oxidoreductase, no gene assigned.
- 2 H2O + NADP + 3-Hydroxy-L-1-pyrroline-5-carboxylate → NADPH + H+ + (2S,4R)-2-amino-4-hydroxypentanedioate in the cytosol. L-1-Pyrroline-3-hydroxy-5-carboxylate:NADP+ oxidoreductase, no gene assigned.
- H2O + O2 + Spermidine → H2O2 + 4-Aminobutanal + 1,3-Propanediamine in the cytosol. Spermidine:(acceptor) oxidoreductase, no gene assigned.
- O2 + cis-4-Hydroxy-D-proline → H2O2 + 1-Pyrroline-4-hydroxy-2-carboxylate in the cytosol. cis-4-Hydroxy-D-proline:oxygen oxidoreductase (deaminating), no gene assigned.

Subsystem: Arginine and proline metabolism